Sulfur metabolism - Streptococcus pneumoniae CGSP14 (serotype 14)
KEGG pathway spw00920
Organism: Streptococcus pneumoniae CGSP14 (serotype 14) (Prokaryotes > Bacteria > Bacilli > Streptococcus)
Derived from the reference map by orthology, which does not show that the pathway is active here.
Class: Metabolism > Energy metabolism

[Cysteine biosynthesis, serine => cysteine (module M00021, complete in this genome)]
(1) L-Serine => O-Acetyl-L-serine. L-Serine + Acetyl-CoA <=> O-Acetyl-L-serine + CoA (R00586, EC 2.3.1.30). Catalysed by serine O-acetyltransferase: cysE (SPCG_0554).
(2) O-Acetyl-L-serine + Hydrogen sulfide => L-Cysteine. O-Acetyl-L-serine + Hydrogen sulfide <=> L-Cysteine + Acetate (R00897, EC 2.5.1.47). Catalysed by cysteine synthase: cycK (SPCG_2177).

[Further reactions]
3'-Phosphoadenylyl sulfate => Adenylyl sulfate. 3'-Phosphoadenylyl sulfate + H2O <=> Adenylyl sulfate + Orthophosphate (R00508, EC 3.1.3.7). Catalysed by bifunctional oligoribonuclease and PAP phosphatase NrnA: SPCG_1265.
O-Succinyl-L-homoserine + Hydrogen sulfide => Succinate + L-Homocysteine. O-Succinyl-L-homoserine + Hydrogen sulfide <=> L-Homocysteine + Succinate (R01288, EC 2.5.1.48). Catalysed by cystathionine gamma-synthase: metB (SPCG_1510).
L-Homoserine => O-Succinyl-L-homoserine. Succinyl-CoA + L-Homoserine <=> CoA + O-Succinyl-L-homoserine (R01777, EC 2.3.1.46). Catalysed by homoserine O-succinyltransferase/O-acetyltransferase: metA (SPCG_1562).

[Modules complete in this genome]
Cysteine biosynthesis, serine => cysteine (M00021)
